Cysteine Metabolism in Bifidobacterium longum
Subsystem of Bifidobacterium longum longum CCUG 52486 (cgj-tang/MAMBO_MCMC_run), a genome-scale metabolic model of Bifidobacterium longum. It holds 4 reactions and 5 genes.
The model file names no subsystems; reactions are grouped by the subsystem or pathway that their identifiers have in BiGG, VMH, KEGG or MetaCyc, so a group may be only a fragment of its pathway.

reaction | equation | compartment | EC | gene rule | PMID
alanyl aminopeptidase (cys-gly) | L-cysteinylglycine + H2O -> L-cysteine + Glycine | cytosol | 3.4.11.1 | 0000000.0.peg.1288 [g54] or 0000000.0.peg.130 [g55] or 0000000.0.peg.130 [g55] or 0000000.0.peg.183 [g56] | -
Cysteine Desulfhydrase | L-cysteine + H2O -> Hydrogen sulfide + Ammonium + pyruvate | cytosol | 4.4.1.1 | 0000000.0.peg.2033 [g130] | -
cysteine synthase | O-Acetyl-L-serine + Hydrogen sulfide -> acetate + L-cysteine + H+ | cytosol | 2.5.1.47 | 537937.5.peg.145 [g131] | -
3',5'-bisphosphate nucleotidase | H2O + adenosine 3',5'-bismonophosphate(4-) -> AMP + phosphate | cytosol | 3.1.3.7 | - | -